Butanoate metabolism - Prochlorococcus marinus subsp. marinus CCMP1375
KEGG pathway pma00650
Organism: Prochlorococcus marinus subsp. marinus CCMP1375 (Prokaryotes > Bacteria > Cyanobacteriota > Prochlorococcus)
The steps and any description are KEGG's general ones. This genome's genes are matched to them by orthology.
Class: Metabolism > Carbohydrate metabolism

Reactions
* Succinate <=> Fumarate. Quinone + Succinate <=> Hydroquinone + Fumarate (R02164, EC 1.3.5.1). Catalysed by succinate dehydrogenase flavoprotein subunit: sdhA (Pro_0699); succinate dehydrogenase iron-sulfur subunit: sdhB (Pro_0700); succinate dehydrogenase cytochrome b subunit: Pro_0698.
* Pyruvate => (S)-2-Acetolactate. (S)-2-Acetolactate + CO2 <=> 2 Pyruvate (R00226, EC 2.2.1.6). Catalysed by acetolactate synthase I/II/III large subunit: ilvB (Pro_0526); acetolactate synthase I/III small subunit: ilvH (Pro_1251).
